One subsystem of AGORA2 Staphylococcus aureus subsp aureus VRS2, a genome-scale metabolic model of Staphylococcus aureus subsp aureus VRS2, version 2.01: 23 reactions and 14 genes.

- 2 ATP + L-glutamine + H2O + Bicarbonate => 2 ADP + Carbamoyl phosphate + L-glutamate + 2 H+ + phosphate in the cytosol. Carbamoyl-Phosphate Synthase (Glutamine-Hydrolysing) (EC 6.3.5.5), encoded by 1116215.3.1126_4.peg or 1116215.3.1127_1.peg. Rhea 18636; KEGG R00575; MetaNetX MNXR96485.
- L-aspartate + Carbamoyl phosphate => N-Carbamoyl-L-aspartate + H+ + phosphate in the cytosol. aspartate carbamoyltransferase (EC 2.1.3.2), encoded by 1116215.3.1124_5.peg. Rhea 20016; KEGG R01397; MetaNetX MNXR96080.
- (S)-dihydroorotate + H2O <=> N-Carbamoyl-L-aspartate + H+ in the cytosol. Dihydroorotase (EC 3.5.2.3), encoded by 1116215.3.1125_6.peg. Rhea 24299; KEGG R01993; MetaNetX MNXR97428.
- ATP + L-glutamine + H2O + UTP => ADP + CTP + L-glutamate + 2 H+ + phosphate in the cytosol. CTP Synthase (Glutamine) (EC 6.3.4.2), encoded by 1116215.3.1953_19.peg. Rhea 26429; KEGG R00573; MetaNetX MNXR96945.
- (S)-dihydroorotate + Ubiquinone-8 => Orotate + Ubiquinol-8 in the cytosol. dihydoorotic acid dehydrogenase (quinone8) (EC 1.3.5.2), encoded by 1116215.3.2409_12.peg. MetaNetX MNXR68704.
- Orotate + 5-Phospho-alpha-D-ribose 1-diphosphate => Orotidine 5-phosphate + Diphosphate in the cytosol. Orotidine-5-phosphate pyrophosphate phosphoribosyltransferase (EC 2.4.2.10), encoded by 1116215.3.1129_13.peg. MetaNetX MNXR69599.
- H+ + Orotidine 5-phosphate => CO2 + UMP in the cytosol. Orotidine-5-Phosphate Decarboxylase (EC 4.1.1.23), encoded by 1116215.3.1128_14.peg. Rhea 11599; KEGG R00965; MetaNetX MNXR102190.
- (S)-dihydroorotate + Menaquinone 8 => Menaquinol 8 + Orotate in the cytosol. dihydroorotic acid (menaquinone-8) (EC 1.3.5.2), encoded by 1116215.3.2409_12.peg. MetaNetX MNXR26702.
- ATP + Uridine => ADP + H+ + UMP in the cytosol. Uridine Kinase (ATP:Uridine) (EC 2.7.1.213, 2.7.1.48), encoded by MQC_RS13340. KEGG R00964; MetaNetX MNXR105162.
- Cytidine + dCTP => CMP + dCDP + H+ in the cytosol. cytidine kinase (dCTP:Cytidine) (EC 2.7.1.48), encoded by MQC_RS13340. MetaNetX MNXR73903.
- Cytidine + dUTP => CMP + dUDP + H+ in the cytosol. cytidine kinase (dUTP:Cytidine) (EC 2.7.1.48), encoded by MQC_RS13340. MetaNetX MNXR73904.
- Cytidine + dATP => CMP + dADP + H+ in the cytosol. cytidine kinase (dATP:Cytidine) (EC 2.7.1.48), encoded by MQC_RS13340. MetaNetX MNXR59265.
- Cytidine + dGTP => CMP + dGDP + H+ in the cytosol. cytidine kinase (dGTP:Cytidine) (EC 2.7.1.48), encoded by MQC_RS13340. MetaNetX MNXR73843.
- Cytidine + dTTP => CMP + dTDP + H+ in the cytosol. cytidine kinase (dTTP:Cytidine) (EC 2.7.1.48), encoded by MQC_RS13340. MetaNetX MNXR73844.
- GTP + Uridine => GDP + H+ + UMP in the cytosol. uridine kinase (GTP:Uridine) (EC 2.7.1.48), encoded by MQC_RS13340. KEGG R00968; MetaNetX MNXR105163.
- ITP(3-) + Uridine => H+ + IDP(3-) + UMP in the cytosol. uridine kinase (ITP:Uridine) (EC 2.7.1.48), encoded by MQC_RS13340. KEGG R00970; MetaNetX MNXR105164.
- Uridine + UTP => H+ + UDP + UMP in the cytosol. uridine kinase (UTP:Uridine) (EC 2.7.1.48), encoded by MQC_RS13340. MetaNetX MNXR73712.
- dCTP + Uridine => dCDP + H+ + UMP in the cytosol. uridine kinase (dCTP:Uridine) (EC 2.7.1.48), encoded by MQC_RS13340. MetaNetX MNXR73895.
- dUTP + Uridine => dUDP + H+ + UMP in the cytosol. uridine kinase (dUTP:Uridine) (EC 2.7.1.48), encoded by MQC_RS13340. MetaNetX MNXR73896.
- dATP + Uridine => dADP + H+ + UMP in the cytosol. uridine kinase (dATP:Uridine) (EC 2.7.1.48), encoded by MQC_RS13340. MetaNetX MNXR59266.
- dGTP + Uridine => dGDP + H+ + UMP in the cytosol. uridine kinase (dGTP:Uridine) (EC 2.7.1.48), encoded by MQC_RS13340. MetaNetX MNXR73814.
- dTTP + Uridine => dTDP + H+ + UMP in the cytosol. uridine kinase (dTTP:Uridine) (EC 2.7.1.48), encoded by MQC_RS13340. MetaNetX MNXR73845.
- alpha-D-Ribose 5-phosphate + uracil <=> H2O + Pseudouridine 5-phosphate in the cytosol. yUMP synthetase (EC 4.2.1.70), encoded by (MQC_RS16065 and MQC_RS11695) or (unknown gene and MQC_RS11325 and unknown gene and MQC_RS14000 and MQC_RS12770 and unknown gene). MetaNetX MNXR70083.

Subsystem: Pyrimidine synthesis